oleate beta-oxidation (isomerase-dependent, yeast) in an organism or community that the file does not name
Subsystem of filtered-Reactions.tbl (DriesClose/Validation-PaRMMoSaHN), a genome-scale metabolic model of an organism or community that the file does not name. It holds 5 reactions and 1 gene.

- H+ + O2 + strcoa => H2O2 + (2E)-Octadecenoyl-CoA in the cytosol. acyl-CoA oxidase (octadecanoyl-CoA), peroxisomal (EC 1.3.3.6), encoded by BCPNCO_18270.
- O2 + Palmitoyl-CoA => H2O2 + (2E)-Hexadecenoyl-CoA in the cytosol. acyl-CoA oxidase (hexadecanoyl-CoA), peroxisomal (EC 1.3.3.6), encoded by BCPNCO_18270.
- O2 + Myristoyl-CoA => H2O2 + (2E)-Tetradecenoyl-CoA in the cytosol. acyl-CoA oxidase (EC 1.3.3.6), encoded by BCPNCO_18270.
- O2 + Lauroyl-CoA => H2O2 + (2E)-Dodecenoyl-CoA in the cytosol. acyl-CoA oxidase (dodecanoyl-CoA), peroxisomal (EC 1.3.3.6), encoded by BCPNCO_18270.
- O2 + Decanoyl-CoA => H2O2 + (2E)-Decenoyl-CoA in the cytosol. acyl-CoA oxidase (decanoyl-CoA), peroxisomal (EC 1.3.3.6), encoded by BCPNCO_18270.